Path2Models BMID000000142468: Biosynthesis of type II polyketide products
Organism: Escherichia coli P12b
1 reaction and 2 genes.
The model assigns no subsystems; reactions are grouped by the KEGG pathway of their KEGG reaction, so a group may be only a fragment of its pathway. Arrows are two-way because the pipeline did not curate directions.

1. FMNH2:NAD+ oxidoreductase, EC 1.5.1.-, 1.5.1.29, 1.5.1.39, 1.5.1.41, 1.5.1.42
   2 H(+) + NADH(2-) + flavin mononucleotide <=> FMNH2 + NAD(+)  (intracellular)
   Genes: P12B_c3966 or P12B_c0924
   KEGG R05705